Drug metabolism in Staphylococcus aureus M0831
Subsystem of AGORA2 Staphylococcus aureus M0831, a genome-scale metabolic model of Staphylococcus aureus M0831, version 2.01. It holds 7 reactions and 4 genes.

reaction | equation | compartment | EC | gene rule | PMID
AC5ASAe: 5-aminosalicylic acid acetylation | 5-Aminosalicylic Acid (Mesalamine) [extracellular space] + Acetyl-CoA [cytosol] -> N-Acetyl-5-Aminosalicylic Acid [extracellular space] + CoA [cytosol] | several | - | 1213728.3.2270_49.peg | -
ALKP_R788e: Glycerone Phosphate Phosphohydrolase (Fostamatinib) | O2 [extracellular space] + R788 (Fostamatinib) [extracellular space] -> CO2 [extracellular space] + H+ [cytosol] + phosphate [cytosol] + R406 [extracellular space] | several | - | 1213728.3.2200.peg | -
CAP_NR: Chloramphenicol Microbiota nitroreduction | Chloramphenicol + H+ + NADPH <-> H2O + NADP+ + Nitrosochloramphenicol | cytosol | - | 1213728.3.2096.peg | -
CZP_NR: Clonazepam Microbiota nitroreduction | Clonazepam + 3 H+ + 3 NADPH <-> 7-Aminoclonazepam + 2 H2O + 3 NADP+ | cytosol | - | 1213728.3.2096.peg | -
DFDCYTDD: Cytidine Deaminase (Gemcitabine) | Gemcitabine + H2O + H+ -> 2,2-Difluorodeoxyuridine + Ammonium | cytosol | - | 1213728.3.1152.peg | -
ISNZDAe: 5-aminosalicylic acid acetylation | Acetyl-CoA [cytosol] + Isoniazid [extracellular space] <-> N-Acetylisoniazid [extracellular space] + CoA [cytosol] | several | - | 1213728.3.2270_49.peg | -
NZP_NR: Nitrazepam Microbiota nitroreduction | 3 H+ + 3 NADPH + Nitrazepam, Benzalin, Neozepam <-> 7-Amino Nitrozepam + 2 H2O + 3 NADP+ | cytosol | - | 1213728.3.2096.peg | -

Genes: 1213728.3.2270_49.peg, 1213728.3.2200.peg, 1213728.3.2096.peg, 1213728.3.1152.peg